Carbon metabolism - Calonectris borealis (Cory's shearwater)
KEGG pathway cbor01200
Organism: Calonectris borealis (Cory's shearwater) (Eukaryotes > Animals > Birds > other Neoaves)
Projected from a reference pathway through KEGG orthologs, so not all of it need apply to this organism.
Only part of this genome's gene assignments is listed here.
Class: Pathway map

## Pentose phosphate pathway (Pentose phosphate cycle) (module M00004, complete in this genome)
(1) beta-D-Glucose 6-phosphate => D-Glucono-1,5-lactone 6-phosphate. beta-D-Glucose 6-phosphate + NADP+ <=> D-Glucono-1,5-lactone 6-phosphate + NADPH + H+ (R02736, EC 1.1.1.363, 1.1.1.49). Catalysed by glucose-6-phosphate 1-dehydrogenase: G6PD (142074298); hexose-6-phosphate dehydrogenase: H6PD (142092414). Alternatively: beta-D-Glucose 6-phosphate + NAD+ <=> D-Glucono-1,5-lactone 6-phosphate + NADH + H+ (R10907, EC 1.1.1.363). Catalysed by glucose-6-phosphate 1-dehydrogenase: G6PD.
(2) D-Glucono-1,5-lactone 6-phosphate => 6-Phospho-D-gluconate. D-Glucono-1,5-lactone 6-phosphate + H2O <=> 6-Phospho-D-gluconate (R02035, EC 3.1.1.31). Catalysed by 6-phosphogluconolactonase: PGLS (142073878); hexose-6-phosphate dehydrogenase: H6PD.
(3) 6-Phospho-D-gluconate => D-Ribulose 5-phosphate. 6-Phospho-D-gluconate + NADP+ <=> D-Ribulose 5-phosphate + CO2 + NADPH + H+ (R01528, EC 1.1.1.44). Catalysed by 6-phosphogluconate dehydrogenase: PGD (142092428). Alternatively: 6-Phospho-D-gluconate + NAD+ <=> D-Ribulose 5-phosphate + CO2 + NADH + H+ (R10221, EC 1.1.1.343). Catalysed by 6-phosphogluconate dehydrogenase: PGD.
(4) D-Ribulose 5-phosphate <=> D-Xylulose 5-phosphate (R01529, EC 5.1.3.1). Catalysed by ribulose-phosphate 3-epimerase: RPE (142083780).
(5) From the product of step 3: D-Ribulose 5-phosphate <=> D-Ribose 5-phosphate. D-Ribose 5-phosphate <=> D-Ribulose 5-phosphate (R01056, EC 5.3.1.6). Catalysed by ribose 5-phosphate isomerase A: RPIA (142081635).
(6) D-Ribose 5-phosphate + D-Xylulose 5-phosphate <=> Sedoheptulose 7-phosphate + D-Glyceraldehyde 3-phosphate. Sedoheptulose 7-phosphate + D-Glyceraldehyde 3-phosphate <=> D-Ribose 5-phosphate + D-Xylulose 5-phosphate (R01641, EC 2.2.1.1). Catalysed by transketolase: TKT (142086280).
(7) Sedoheptulose 7-phosphate + D-Glyceraldehyde 3-phosphate <=> D-Erythrose 4-phosphate + D-Fructose 6-phosphate (R08575, EC 2.2.1.2). Catalysed by transaldolase: TALDO1 (142088349).
(8) D-Erythrose 4-phosphate + D-Xylulose 5-phosphate <=> D-Fructose 6-phosphate + D-Glyceraldehyde 3-phosphate. D-Fructose 6-phosphate + D-Glyceraldehyde 3-phosphate <=> D-Erythrose 4-phosphate + D-Xylulose 5-phosphate (R01067, EC 2.2.1.1). Catalysed by transketolase: TKT.
(9) D-Fructose 6-phosphate <=> alpha-D-Glucose 6-phosphate. alpha-D-Glucose 6-phosphate <=> D-Fructose 6-phosphate (R13199, EC 5.3.1.9). Catalysed by glucose-6-phosphate isomerase: GPI (142087298).
(10) alpha-D-Glucose 6-phosphate <=> beta-D-Glucose 6-phosphate (R02739, EC 5.3.1.9). Catalysed by glucose-6-phosphate isomerase: GPI.

## Glycolysis (Embden-Meyerhof pathway), glucose => pyruvate (module M00001, complete in this genome)
(1) alpha-D-Glucose => alpha-D-Glucose 6-phosphate. ATP + alpha-D-Glucose <=> ADP + alpha-D-Glucose 6-phosphate (R01786, EC 2.7.1.1, 2.7.1.2). Catalysed by hexokinase: 142084085, 142084086, HK3 (142088714), 142093427; glucokinase: GCK (142093434). Alternatively: alpha-D-Glucose + ADP <=> alpha-D-Glucose 6-phosphate + AMP (R09085, EC 2.7.1.147). Catalysed by ADP-dependent glucokinase: ADPGK (142086889).
(2) alpha-D-Glucose 6-phosphate <=> D-Fructose 6-phosphate. Reaction R13199 (GPI), as in step 9 of module M00004.
(3) D-Fructose 6-phosphate => D-Fructose 1,6-bisphosphate. ATP + D-Fructose 6-phosphate <=> ADP + D-Fructose 1,6-bisphosphate (R00756, EC 2.7.1.11). Catalysed by 6-phosphofructokinase 1: PFKM (142073817), PFKP (142079606), PFKL (142085683).
(4) D-Fructose 1,6-bisphosphate <=> Glycerone phosphate + D-Glyceraldehyde 3-phosphate (R01068, EC 4.1.2.13). Catalysed by fructose-bisphosphate aldolase, class I: ALDOB (142075242), 142077370, ALDOC (142090577).
(5) Glycerone phosphate <=> D-Glyceraldehyde 3-phosphate. D-Glyceraldehyde 3-phosphate <=> Glycerone phosphate (R01015, EC 5.3.1.1). Catalysed by triosephosphate isomerase (TIM): TPI1 (142088864).
(6) D-Glyceraldehyde 3-phosphate <=> 3-Phospho-D-glyceroyl phosphate. D-Glyceraldehyde 3-phosphate + Orthophosphate + NAD+ <=> 3-Phospho-D-glyceroyl phosphate + NADH + H+ (R01061, EC 1.2.1.12). Catalysed by glyceraldehyde 3-phosphate dehydrogenase (phosphorylating): GAPDH (142089215).
(7) 3-Phospho-D-glyceroyl phosphate <=> 3-Phospho-D-glycerate. ATP + 3-Phospho-D-glycerate <=> ADP + 3-Phospho-D-glyceroyl phosphate (R01512, EC 2.7.2.3). Catalysed by phosphoglycerate kinase: PGK1 (142087815).
(8) 3-Phospho-D-glycerate <=> 2-Phospho-D-glycerate. 2-Phospho-D-glycerate <=> 3-Phospho-D-glycerate (R01518, EC 5.4.2.11). Catalysed by 2,3-bisphosphoglycerate-dependent phosphoglycerate mutase: PGAM1 (142084316).
(9) 2-Phospho-D-glycerate <=> Phosphoenolpyruvate. 2-Phospho-D-glycerate <=> Phosphoenolpyruvate + H2O (R00658, EC 4.2.1.11). Catalysed by enolase 1/2/3: ENO3 (142074461), ENO2 (142090834), ENO1 (142092410); enolase 4: ENO4 (142084428).
(10) Phosphoenolpyruvate => Pyruvate. ATP + Pyruvate <=> ADP + Phosphoenolpyruvate (R00200, EC 2.7.1.40). Catalysed by pyruvate kinase: PKM (142086894).

## Citrate cycle, first carbon oxidation, oxaloacetate => 2-oxoglutarate (module M00010, complete in this genome)
(1) Oxaloacetate + Acetyl-CoA <=> Citrate. Citrate + CoA <=> Acetyl-CoA + H2O + Oxaloacetate (R00351, EC 2.3.3.1). Catalysed by citrate synthase: CS (142073579).
(2) Citrate => Isocitrate. Citrate <=> cis-Aconitate + H2O (R01325, EC 4.2.1.3). Catalysed by aconitate hydratase: ACO1 (142075526), ACO2 (142084046). Then: Isocitrate <=> cis-Aconitate + H2O (R01900, EC 4.2.1.3). Catalysed by aconitate hydratase: ACO1, ACO2. Alternatively: Citrate <=> Isocitrate (R01324, EC 4.2.1.3). Catalysed by aconitate hydratase: ACO1, ACO2.
(3) Isocitrate => 2-Oxoglutarate. Isocitrate + NADP+ <=> Oxalosuccinate + NADPH + H+ (R01899, EC 1.1.1.42). Catalysed by isocitrate dehydrogenase: IDH1 (142083651), IDH2 (142086536). Then: Oxalosuccinate <=> 2-Oxoglutarate + CO2 (R00268, EC 1.1.1.42). Catalysed by isocitrate dehydrogenase: IDH1, IDH2. Alternatively: Isocitrate + NADP+ <=> 2-Oxoglutarate + CO2 + NADPH + H+ (R00267, EC 1.1.1.42). Catalysed by isocitrate dehydrogenase: IDH1, IDH2. Alternatively: Isocitrate + NAD+ <=> 2-Oxoglutarate + CO2 + NADH + H+ (R00709, EC 1.1.1.41). Catalysed by isocitrate dehydrogenase (NAD+): IDH3G (142074338), IDH3B (142081581), IDH3A (142086818).

## Glycine cleavage system (module M00621, complete in this genome)
(1) Glycine + Lipoylprotein <=> [Protein]-S8-aminomethyldihydrolipoyllysine + CO2 (R03425, EC 1.4.4.2). Catalysed by glycine cleavage system P protein (glycine dehydrogenase): GLDC (142075214).
(2) [Protein]-S8-aminomethyldihydrolipoyllysine + Tetrahydrofolate <=> Dihydrolipoylprotein + 5,10-Methylenetetrahydrofolate + Ammonia (R04125, EC 2.1.2.10). Catalysed by glycine cleavage system T protein (aminomethyltransferase): AMT (142086340).
(3) Dihydrolipoylprotein => Lipoylprotein. Dihydrolipoylprotein + NAD+ <=> Lipoylprotein + NADH + H+ (R03815, EC 1.8.1.4). Catalysed by dihydrolipoyl dehydrogenase: DLD (142080405).
(4) From the substrate of step 2: Glycine + Tetrahydrofolate => Ammonia + 5,10-Methylenetetrahydrofolate. Glycine + Tetrahydrofolate + NAD+ <=> 5,10-Methylenetetrahydrofolate + Ammonia + CO2 + NADH + H+ (R01221, EC 1.4.1.27). Catalysed by glycine cleavage system P protein (glycine dehydrogenase): GLDC; dihydrolipoyl dehydrogenase: DLD; glycine cleavage system T protein (aminomethyltransferase): AMT; glycine cleavage system H protein: GCSH (142087339).

## Serine biosynthesis, glycerate-3P => serine (module M00020, complete in this genome)
(1) 3-Phospho-D-glycerate => 3-Phosphonooxypyruvate. 3-Phospho-D-glycerate + NAD+ <=> 3-Phosphonooxypyruvate + NADH + H+ (R01513, EC 1.1.1.95). Catalysed by D-3-phosphoglycerate dehydrogenase / 2-oxoglutarate reductase: PHGDH (142085088).
(2) 3-Phosphonooxypyruvate => O-Phospho-L-serine. O-Phospho-L-serine + 2-Oxoglutarate <=> 3-Phosphonooxypyruvate + L-Glutamate (R04173, EC 2.6.1.52). Catalysed by phosphoserine aminotransferase: PSAT1 (142076091).
(3) O-Phospho-L-serine => L-Serine. O-Phospho-L-serine + H2O <=> L-Serine + Orthophosphate (R00582, EC 3.1.3.3). Catalysed by phosphoserine phosphatase: PSPH (142090635).

## Propanoyl-CoA metabolism, propanoyl-CoA => succinyl-CoA (module M00741, complete in this genome)
(1) Propanoyl-CoA => (S)-Methylmalonyl-CoA. ATP + Propanoyl-CoA + HCO3- <=> ADP + Orthophosphate + (S)-Methylmalonyl-CoA (R01859, EC 6.4.1.3). Catalysed by propionyl-CoA carboxylase alpha subunit: PCCA (142075821); propionyl-CoA carboxylase beta subunit: PCCB (142085729).
(2) (S)-Methylmalonyl-CoA => (R)-Methylmalonyl-CoA. (R)-Methylmalonyl-CoA <=> (S)-Methylmalonyl-CoA (R02765, EC 5.1.99.1). Catalysed by methylmalonyl-CoA/ethylmalonyl-CoA epimerase: MCEE (142086791).
(3) (R)-Methylmalonyl-CoA <=> Succinyl-CoA (R00833, EC 5.4.99.2). Catalysed by methylmalonyl-CoA mutase: MMUT (142080063).

## Reductive pentose phosphate cycle (Calvin cycle) (module M00165, partly present)
(1) CO2 + D-Ribulose 1,5-bisphosphate => 3-Phospho-D-glycerate. Reaction R00024.
(2) 3-Phospho-D-glycerate <=> 3-Phospho-D-glyceroyl phosphate. Reaction R01512 (PGK1), as in step 7 of module M00001.
(3) 3-Phospho-D-glyceroyl phosphate <=> D-Glyceraldehyde 3-phosphate. Reaction R01061 (GAPDH), as in step 6 of module M00001.
(4) D-Glyceraldehyde 3-phosphate <=> Glycerone phosphate. Reaction R01015 (TPI1), as in step 5 of module M00001.
(5) D-Glyceraldehyde 3-phosphate + Glycerone phosphate <=> D-Fructose 1,6-bisphosphate. Reaction R01068 (ALDOB, 142077370, ALDOC), as in step 4 of module M00001.
(6) D-Fructose 1,6-bisphosphate => D-Fructose 6-phosphate. D-Fructose 1,6-bisphosphate + H2O <=> D-Fructose 6-phosphate + Orthophosphate (R00762, EC 3.1.3.11). Catalysed by fructose-1,6-bisphosphatase I: 142075202, 142075791.
(7) D-Fructose 6-phosphate + D-Glyceraldehyde 3-phosphate <=> D-Erythrose 4-phosphate + D-Xylulose 5-phosphate. Reaction R01067 (TKT), as in step 8 of module M00004.
(8) D-Erythrose 4-phosphate + Glycerone phosphate => Sedoheptulose 1,7-bisphosphate. Sedoheptulose 1,7-bisphosphate <=> Glycerone phosphate + D-Erythrose 4-phosphate (R01829, EC 4.1.2.13). Catalysed by fructose-bisphosphate aldolase, class I: ALDOB, 142077370, ALDOC.
(9) From the product of step 7: D-Erythrose 4-phosphate + D-Fructose 6-phosphate <=> Sedoheptulose 7-phosphate + D-Glyceraldehyde 3-phosphate. Reaction R08575 (TALDO1), as in step 7 of module M00004.
(10) From the product of step 8: Sedoheptulose 1,7-bisphosphate => Sedoheptulose 7-phosphate. Reaction R01845.
(11) Sedoheptulose 7-phosphate + D-Glyceraldehyde 3-phosphate <=> D-Ribose 5-phosphate + D-Xylulose 5-phosphate. Reaction R01641 (TKT), as in step 6 of module M00004.
(12) D-Ribose 5-phosphate <=> D-Ribulose 5-phosphate. Reaction R01056 (RPIA), as in step 5 of module M00004.
(13) From the product of step 11: D-Xylulose 5-phosphate <=> D-Ribulose 5-phosphate. Reaction R01529 (RPE), as in step 4 of module M00004.
(14) D-Ribulose 5-phosphate => D-Ribulose 1,5-bisphosphate. Reaction R01523.

## Citrate cycle (TCA cycle, Krebs cycle) (module M00009, partly present)
(1) Acetyl-CoA + Oxaloacetate <=> Citrate. Reaction R00351 (CS), as in step 1 of module M00010.
(2) Citrate => Isocitrate. Reaction R01325 (ACO1, ACO2), as in step 2 of module M00010. Then: Reaction R01900 (ACO1, ACO2), as in step 2 of module M00010. Alternatively: Reaction R01324 (ACO1, ACO2), as in step 2 of module M00010.
(3) Isocitrate => 2-Oxoglutarate. Reaction R01899 (IDH1, IDH2), as in step 3 of module M00010. Then: Reaction R00268 (IDH1, IDH2), as in step 3 of module M00010. Alternatively: Reaction R00267 (IDH1, IDH2), as in step 3 of module M00010. Alternatively: Reaction R00709 (IDH3G, IDH3B, IDH3A), as in step 3 of module M00010.
(4) 2-Oxoglutarate + Enzyme N6-(lipoyl)lysine => [Dihydrolipoyllysine-residue succinyltransferase] S-succinyldihydrolipoyllysine. 2-Oxoglutarate + Thiamin diphosphate <=> 3-Carboxy-1-hydroxypropyl-ThPP + CO2 (R00621, EC 1.2.4.2). Catalysed by 2-oxoglutarate dehydrogenase E1 component: OGDHL (142084146), OGDH (142093466). Then: 3-Carboxy-1-hydroxypropyl-ThPP + Enzyme N6-(lipoyl)lysine <=> [Dihydrolipoyllysine-residue succinyltransferase] S-succinyldihydrolipoyllysine + Thiamin diphosphate (R03316, EC 1.2.4.2). Catalysed by 2-oxoglutarate dehydrogenase E1 component: OGDHL, OGDH. Alternatively: 2-Oxoglutarate + Enzyme N6-(lipoyl)lysine <=> [Dihydrolipoyllysine-residue succinyltransferase] S-succinyldihydrolipoyllysine + CO2 (R01700, EC 1.2.4.2). Catalysed by 2-oxoglutarate dehydrogenase E1 component: OGDHL, OGDH.
(5) [Dihydrolipoyllysine-residue succinyltransferase] S-succinyldihydrolipoyllysine => Succinyl-CoA + Enzyme N6-(dihydrolipoyl)lysine. Succinyl-CoA + Enzyme N6-(dihydrolipoyl)lysine <=> CoA + [Dihydrolipoyllysine-residue succinyltransferase] S-succinyldihydrolipoyllysine (R02570, EC 2.3.1.61). Catalysed by 2-oxoglutarate dehydrogenase E2 component (dihydrolipoamide succinyltransferase): DLST (142082867).
(6) Enzyme N6-(dihydrolipoyl)lysine => Enzyme N6-(lipoyl)lysine. Enzyme N6-(dihydrolipoyl)lysine + NAD+ <=> Enzyme N6-(lipoyl)lysine + NADH + H+ (R07618, EC 1.8.1.4). Catalysed by dihydrolipoyl dehydrogenase: DLD.
(7) Succinyl-CoA <=> Succinate. GTP + Succinate + CoA <=> GDP + Orthophosphate + Succinyl-CoA (R00432, EC 6.2.1.4). Catalysed by succinyl-CoA synthetase alpha subunit: SUCLG1 (142081634); succinyl-CoA synthetase beta subunit: SUCLA2 (142077664), SUCLG2 (142086110). Alternatively: ITP + Succinate + CoA <=> IDP + Orthophosphate + Succinyl-CoA (R00727, EC 6.2.1.4). Catalysed by succinyl-CoA synthetase alpha subunit: SUCLG1; succinyl-CoA synthetase beta subunit: SUCLA2, SUCLG2.
(8) Succinate <=> Fumarate. Quinone + Succinate <=> Hydroquinone + Fumarate (R02164, EC 1.3.5.1). Catalysed by succinate dehydrogenase (ubiquinone) flavoprotein subunit: SDHA (142078960); succinate dehydrogenase (ubiquinone) iron-sulfur subunit: SDHB (142092471); succinate dehydrogenase (ubiquinone) cytochrome b560 subunit: SDHC (142094268).
(9) Fumarate <=> (S)-Malate. (S)-Malate <=> Fumarate + H2O (R01082, EC 4.2.1.2). Catalysed by fumarate hydratase, class II: FH (142078965).
(10) (S)-Malate <=> Oxaloacetate. (S)-Malate + NAD+ <=> Oxaloacetate + NADH + H+ (R00342, EC 1.1.1.37). Catalysed by malate dehydrogenase: MDH1 (142081069); malate dehydrogenase: MDH2 (142090654).

## Photorespiration (module M00532, partly present)
(1) D-Ribulose 1,5-bisphosphate => 2-Phosphoglycolate + 3-Phospho-D-glycerate. Reaction R03140.
(2) 2-Phosphoglycolate => Glycolate. 2-Phosphoglycolate + H2O <=> Glycolate + Orthophosphate (R01334, EC 3.1.3.18). Catalysed by phosphoglycolate phosphatase: PGP (142089290).
(3) Glycolate + Oxygen <=> Glyoxylate + Hydrogen peroxide (R00475, EC 1.1.3.15). Catalysed by (S)-2-hydroxy-acid oxidase: HAO1 (142081137), HAO2 (142089368).
(4) Hydrogen peroxide => Oxygen. 2 Hydrogen peroxide <=> Oxygen + 2 H2O (R00009, EC 1.11.1.6). Catalysed by catalase: CAT (142088247).
(5) From the product of step 3: Glyoxylate + L-Glutamate => 2-Oxoglutarate + Glycine. Glycine + 2-Oxoglutarate <=> Glyoxylate + L-Glutamate (R00372, EC 2.6.1.44). Catalysed by alanine-glyoxylate transaminase / (R)-3-amino-2-methylpropionate-pyruvate transaminase: AGXT2 (142075597); alanine-glyoxylate transaminase / serine-glyoxylate transaminase / serine-pyruvate transaminase: AGXT (142085548).
* Alternative to step 5: Glyoxylate => Glycine. L-Alanine + Glyoxylate <=> Pyruvate + Glycine (R00369, EC 2.6.1.44). Catalysed by alanine-glyoxylate transaminase / (R)-3-amino-2-methylpropionate-pyruvate transaminase: AGXT2; alanine-glyoxylate transaminase / serine-glyoxylate transaminase / serine-pyruvate transaminase: AGXT.
(6) Glycine => L-Serine. 5,10-Methylenetetrahydrofolate + Glycine + H2O <=> Tetrahydrofolate + L-Serine (R00945, EC 2.1.2.1). Catalysed by glycine hydroxymethyltransferase: SHMT2 (142073828), SHMT1 (142089244).
(7) L-Serine + Glyoxylate <=> Hydroxypyruvate + Glycine (R00588, EC 2.6.1.45). Catalysed by alanine-glyoxylate transaminase / serine-glyoxylate transaminase / serine-pyruvate transaminase: AGXT.
(8) Hydroxypyruvate => D-Glycerate. Reaction R01388 or R01392.
(9) D-Glycerate => 3-Phospho-D-glycerate. Reaction R01514.
(10) From the product of step 7: Glycine => Ammonia. Reaction R01221 (GLDC, DLD, AMT, GCSH), as in step 4 of module M00621.

## Malonate semialdehyde pathway, propanoyl-CoA => acetyl-CoA (module M00013, partly present)
(1) Propanoyl-CoA => Propenoyl-CoA. Electron-transferring flavoprotein + Propanoyl-CoA <=> Reduced electron-transferring flavoprotein + Propenoyl-CoA (R04432, EC 1.3.8.1). Catalysed by butyryl-CoA dehydrogenase: ACADS (142090071). Alternatively: Propanoyl-CoA + Oxygen <=> Propenoyl-CoA + Hydrogen peroxide (R12356, EC 1.3.3.6). Catalysed by acyl-CoA oxidase: ACOX3 (142081707), ACOX1 (142091099).
(2) Propenoyl-CoA => 3-Hydroxypropionyl-CoA. 3-Hydroxypropionyl-CoA <=> Propenoyl-CoA + H2O (R03045, EC 4.2.1.17). Catalysed by enoyl-CoA hydratase: ECHS1 (142084015).
(3) 3-Hydroxypropionyl-CoA => 3-Hydroxypropanoate. 3-Hydroxypropanoate + CoA <=> 3-Hydroxypropionyl-CoA + H2O (R03158, EC 3.1.2.4). Catalysed by 3-hydroxyisobutyryl-CoA hydrolase: HIBCH (142083748).
(4) 3-Hydroxypropanoate => 3-Oxopropanoate. Reaction R01608.
(5) 3-Oxopropanoate => Acetyl-CoA. 3-Oxopropanoate + CoA + NAD+ <=> Acetyl-CoA + CO2 + NADH + H+ (R00705, EC 1.2.1.18, 1.2.1.27). Catalysed by malonate-semialdehyde dehydrogenase (acetylating) / methylmalonate-semialdehyde dehydrogenase: ALDH6A1 (142082884). Alternatively: 3-Oxopropanoate + CoA + NADP+ <=> Acetyl-CoA + CO2 + NADPH + H+ (R00706, EC 1.2.1.18). Catalysed by malonate-semialdehyde dehydrogenase (acetylating) / methylmalonate-semialdehyde dehydrogenase: ALDH6A1.

## C4-dicarboxylic acid cycle, NAD - malic enzyme type (module M00171, partly present)
(1) Phosphoenolpyruvate => Oxaloacetate. Reaction R00345.
(2) Oxaloacetate <=> L-Aspartate. L-Aspartate + 2-Oxoglutarate <=> Oxaloacetate + L-Glutamate (R00355, EC 2.6.1.1). Catalysed by aspartate aminotransferase, cytoplasmic: GOT1 (142084299); aspartate aminotransferase, mitochondrial: GOT2 (142087122).
(3) L-Aspartate <=> Oxaloacetate. Reaction R00355 (GOT1, GOT2), as in step 2 of module M00171.
(4) Oxaloacetate <=> (S)-Malate. Reaction R00342 (MDH1, MDH2), as in step 10 of module M00009.
(5) (S)-Malate <=> Pyruvate. (S)-Malate + NAD+ <=> Pyruvate + CO2 + NADH + H+ (R00214, EC 1.1.1.38). Catalysed by malate dehydrogenase (oxaloacetate-decarboxylating): 142074897, 142075873.
(6) Pyruvate <=> L-Alanine. L-Alanine + 2-Oxoglutarate <=> Pyruvate + L-Glutamate (R00258, EC 2.6.1.2). Catalysed by alanine transaminase: GPT (142078466), GPT2 (142087234).
(7) L-Alanine <=> Pyruvate. Reaction R00258 (GPT, GPT2), as in step 6 of module M00171.
(8) Pyruvate => Phosphoenolpyruvate. Reaction R00206.

## Further reactions
* Crotonoyl-CoA <=> (S)-3-Hydroxybutanoyl-CoA. (S)-3-Hydroxybutanoyl-CoA <=> Crotonoyl-CoA + H2O (R03026, EC 4.2.1.17). Catalysed by enoyl-CoA hydratase: ECHS1.
* Acetoacetyl-CoA <=> Acetyl-CoA. 2 Acetyl-CoA <=> CoA + Acetoacetyl-CoA (R00238, EC 2.3.1.9). Catalysed by acetyl-CoA C-acetyltransferase: ACAT1 (142077829), ACAT2 (142080580).
* (2S)-Ethylmalonyl-CoA <=> (2R)-Ethylmalonyl-CoA (R09979, EC 5.1.99.1). Catalysed by methylmalonyl-CoA/ethylmalonyl-CoA epimerase: MCEE.
* D-Glycerate => 2-Phospho-D-glycerate. D-Glycerate + ATP <=> 2-Phospho-D-glycerate + ADP (R08572, EC 2.7.1.165). Catalysed by glycerate 2-kinase: GLYCTK (142086269).
* Acetate => Acetyl-CoA. ATP + Acetate + CoA <=> AMP + Diphosphate + Acetyl-CoA (R00235, EC 6.2.1.1). Catalysed by acetyl-CoA synthetase: ACSS1 (142081005), 142082880, ACSS2 (142089625).
* Glycerone => Glycerone phosphate. ATP + Glycerone <=> ADP + Glycerone phosphate (R01011, EC 2.7.1.29). Catalysed by triose/dihydroxyacetone kinase / FAD-AMP lyase (cyclizing): TKFC (142088306).
* (S)-Malate <=> Pyruvate + CO2. (S)-Malate + NADP+ <=> Pyruvate + CO2 + NADPH + H+ (R00216, EC 1.1.1.40). Catalysed by malate dehydrogenase (oxaloacetate-decarboxylating)(NADP+): 142077893, ME1 (142080271).
* D-Ribose 5-phosphate <=> 5-Phospho-alpha-D-ribose 1-diphosphate. ATP + D-Ribose 5-phosphate <=> AMP + 5-Phospho-alpha-D-ribose 1-diphosphate (R01049, EC 2.7.6.1). Catalysed by ribose-phosphate pyrophosphokinase: PRPS1 (142087718), PRPS2 (142094267).
* 2-Oxoglutarate <=> L-Glutamate. L-Glutamate + NADP+ + H2O <=> 2-Oxoglutarate + Ammonia + NADPH + H+ (R00248, EC 1.4.1.3). Catalysed by glutamate dehydrogenase (NAD(P)+): GLUD1 (142084139), 142088513.
* Pyruvate => Acetyl-CoA. Pyruvate + CoA + NAD+ <=> Acetyl-CoA + CO2 + NADH + H+ (R00209, EC 1.2.1.104). Catalysed by pyruvate dehydrogenase E1 component subunit alpha: PDHA1 (142093789); pyruvate dehydrogenase E1 component subunit beta: PDHB (142086132); dihydrolipoyl dehydrogenase: DLD; pyruvate dehydrogenase E2 component (dihydrolipoyllysine-residue acetyltransferase): DLAT (142092641).
* Butanoyl-CoA => Crotonoyl-CoA. Butanoyl-CoA + FAD <=> FADH2 + Crotonoyl-CoA (R01175, EC 1.3.3.6, 1.3.8.1). Catalysed by acyl-CoA oxidase: ACOX3, ACOX1; butyryl-CoA dehydrogenase: ACADS.
* 2-Oxoglutarate => Succinyl-CoA. 2-Oxoglutarate + CoA + NAD+ <=> Succinyl-CoA + CO2 + NADH + H+ (R08549, EC 1.2.1.105). Catalysed by 2-oxoglutarate dehydrogenase E1 component: OGDHL, OGDH; dihydrolipoyl dehydrogenase: DLD; 2-oxoglutarate dehydrogenase E2 component (dihydrolipoamide succinyltransferase): DLST.
* alpha-D-Glucose 6-phosphate <=> beta-D-Fructose 6-phosphate (R02740, EC 5.3.1.9). Catalysed by glucose-6-phosphate isomerase: GPI.
* L-Serine => Ammonia + Pyruvate. L-Serine <=> Pyruvate + Ammonia (R00220, EC 4.3.1.17, 4.3.1.19). Catalysed by threonine dehydratase: 142084166; L-serine/L-threonine ammonia-lyase: SDSL (142090029).
* Ammonia => Carbamoyl phosphate. 2 ATP + Ammonia + CO2 + H2O <=> 2 ADP + Orthophosphate + Carbamoyl phosphate (R00149, EC 6.3.4.16). Catalysed by carbamoyl-phosphate synthase (ammonia): CPS1 (142083785).
* D-Gluconic acid => 6-Phospho-D-gluconate. ATP + D-Gluconic acid <=> ADP + 6-Phospho-D-gluconate (R01737, EC 2.7.1.12). Catalysed by gluconokinase: IDNK (142075787).
* Formaldehyde => Formate. S-Formylglutathione + H2O <=> Formate + Glutathione (R00527, EC 3.1.2.12). Catalysed by S-formylglutathione hydrolase: ESD (142077662).
* Formaldehyde => Formate. S-(Hydroxymethyl)glutathione + NAD+ <=> S-Formylglutathione + NADH + H+ (R06983, EC 1.1.1.284). Catalysed by S-(hydroxymethyl)glutathione dehydrogenase / alcohol dehydrogenase: 142082042.
* D-Glucono-1,5-lactone => D-Gluconic acid. D-Glucono-1,5-lactone + H2O <=> D-Gluconic acid (R01519, EC 3.1.1.17). Catalysed by gluconolactonase: 142074027, 142075103.

## Modules complete in this genome
* Serine biosynthesis, glycerate-3P => serine (M00020)
* Citrate cycle, first carbon oxidation, oxaloacetate => 2-oxoglutarate (M00010)
* Glycolysis, core module involving three-carbon compounds (M00002)
* Pentose phosphate pathway (Pentose phosphate cycle) (M00004)
* PRPP biosynthesis, ribose-5P => PRPP (M00005)
* Pentose phosphate pathway, oxidative phase, glucose-6P => ribulose-5P (M00006)
* Glycolysis (Embden-Meyerhof pathway), glucose => pyruvate (M00001)
* Pentose phosphate pathway, non-oxidative phase, fructose-6P => ribose-5P (M00007)
* Propanoyl-CoA metabolism, propanoyl-CoA => succinyl-CoA (M00741)
* Glycine cleavage system (M00621)
* Pyruvate oxidation, pyruvate => acetyl-CoA (M00307)
